Cardiolipin Biosynthesis CL(12:0/14:1(11Z)/16:0/26:1(11Z)) (SMP0005632, PW006430)

Organism: Saccharomyces cerevisiae
Category: Metabolite Pathway / Metabolic

Steps:
1. Hydrogen Ion + Glycerone phosphate + NADPH => NADP + Glycerol 3-phosphate
2. (2E)-Hexadecenoyl-CoA + Glycerol 3-phosphate => Coenzyme A + 1-palmitoylglycerol 3-phosphate; catalyst: Glycerol-3-phosphate O-acyltransferase (GPT2, SCT1)
3. Palmityl-CoA + 1-palmitoylglycerol 3-phosphate => Coenzyme A + PA(12:0/14:1(11Z)); catalyst: oleoyl-CoA: lysophosphatidate acyltransferase (LOA1, ALE1, TGL4, SLC1, TGL5)
4. Transport: PA(12:0/14:1(11Z)) [Endoplasmic Reticulum] => PA(12:0/14:1(11Z)) [Mitochondrial Outer Membrane]; transporter: ERMES COMPLEX (MMM1, MDM12, MDM10, MDM34)
5. Transport: PA(12:0/14:1(11Z)) [Mitochondrial Outer Membrane] => PA(12:0/14:1(11Z)) [Inner Membrane]; transporter: Ups1/Mdm35p heterodimer (UPS1, MDM35)
6. PA(12:0/14:1(11Z)) + Cytidine triphosphate + Hydrogen Ion => CDP-DG(12:0/14:1(11Z)) + Pyrophosphate; catalyst: Phosphatidate cytidylyltransferase (CDS1, TAM41); EC 2.7.7.41
7. CDP-DG(12:0/14:1(11Z)) + Glycerol 3-phosphate => Cytidine monophosphate + PGP(16:0/16:0) + Hydrogen Ion; catalyst: CDP-diacylglycerol--glycerol-3-phosphate 3-phosphatidyltransferase (PGS1); EC 2.7.8.5
8. Water + PGP(16:0/16:0) => PG(16:0/16:0) + Phosphate; catalyst: Phosphatidylglycerophosphatase GEP4, mitochondrial (GEP4); EC 3.1.3.27
9. CDP-DG(16:0/26:1(11Z)) + PG(16:0/16:0) => Cytidine monophosphate + Hydrogen Ion + CL(12:0/14:1(11Z)/16:0/26:1(11Z)); catalyst: Cardiolipin synthase (CMP-forming) (CRD1); EC 2.7.8.41
10. CL(12:0/14:1(11Z)/16:0/26:1(11Z)) => CL(12:0/14:1(11Z)/16:0/26:1(11Z)) (the change is not specified)
11. CL(12:0/14:1(11Z)/16:0/26:1(11Z)) => 1-MLCL(0:0/16:0/16:0/16:0); catalyst: lipase Cldp1 (CENPK1137D_3078)
12. 1-MLCL(0:0/16:0/16:0/16:0) => 2-MLCL(16:0/16:0/16:0/0:0)
13. 2-MLCL(16:0/16:0/16:0/0:0) => 2-MLCL(16:0/16:0/16:0/0:0) (the change is not specified)
14. 2-MLCL(16:0/16:0/16:0/0:0) => CL(12:0/14:1(11Z)/16:0/26:1(11Z)); catalyst: transacylase Taz1p (CENPK1137D_1833)

Proteins:
Glycerol-3-phosphate O-acyltransferase 2 (GPT2, P36148); Glycerol-3-phosphate O-acyltransferase 1 (SCT1, P32784); acyl-CoA:lyso-phospholipid acyltransferase (ALE1, Q08548); Probable 1-acyl-sn-glycerol-3-phosphate acyltransferase (SLC1, P33333); Lipase 4 (TGL4, P36165); Lysophosphatidic acid:oleoyl-CoA acyltransferase 1 (LOA1, Q06508); Lipase 5 (TGL5, Q12043); CDP-diacylglycerol--glycerol-3-phosphate 3-phosphatidyltransferase (PGS1, P25578); Phosphatidate cytidylyltransferase, mitochondrial (TAM41, P53230); Phosphatidylglycerophosphatase GEP4, mitochondrial (GEP4, P38812); Protein UPS1, mitochondrial (UPS1, Q05776); Mitochondrial distribution and morphology protein 34 (MDM34, P53083); Phosphatidate cytidylyltransferase (CDS1, P38221); Mitochondrial distribution and morphology protein 35 (MDM35, O60200); Maintenance of mitochondrial morphology protein 1 (MMM1, P41800); Mitochondrial distribution and morphology protein 10 (MDM10, P18409); Mitochondrial distribution and morphology protein 12 (MDM12, Q92328); Cardiolipin synthase (CMP-forming) (CRD1, Q07560); lipase Cldp1 (CENPK1137D_3078, N1P9W4); transacylase Taz1p (CENPK1137D_1833, N1NWI7)

Metabolites:
(2E)-Hexadecenoyl-CoA; 1-MLCL(0:0/16:0/16:0/16:0); 1-palmitoylglycerol 3-phosphate; 2-MLCL(16:0/16:0/16:0/0:0); CDP-DG(12:0/14:1(11Z)); CDP-DG(16:0/26:1(11Z)); CL(12:0/14:1(11Z)/16:0/26:1(11Z)); Coenzyme A; Cytidine monophosphate; Cytidine triphosphate; Glycerol 3-phosphate; Glycerone phosphate; Hydrogen Ion; NADP; NADPH; PA(12:0/14:1(11Z)); PG(16:0/16:0); PGP(16:0/16:0); Palmityl-CoA; Phosphate; Pyrophosphate; Water

Summary:
The biosynthesis of cardiolipin (CL) begins in the endoplasmic reticulum. Glycerone phosphate interacts with an NADPH resulting in the release of NADP and glycerol 3-phosphate. Glycerol 3-phosphate reacts with glycerol-3-phosphate O-acyltransferase resulting in the release of 1-acyl-sn-glycerol 3-phosphate (lysophosphatidic acid or LysoPA). The resulting compound reacts with an acyl-CoA via lysophosphatidate acyltransferase, resulting in the release of a phosphatidic acid (PA or 1,2-diacyl-sn-glycerol 3-phosphate). Phosphatidic acid is transported to the mitochondrial outer membrane. Once in, it gets transported into the mitochondrial inner membrane. The phosphatidic acid reacts with cytidine triphosphate through a phosphatidate cytidyltransferase resulting in the release of a CDP-diacylglycerol (CDP-DG). The resulting compound reacts with a glycerol 3-phosphate through a CDP-diacylglycerol-glycerol-3-phosphate 3-phosphatidyltransferase resulting in the release of cytidine monophosphate and phosphatidylglycerophosphate (PGP). PGP reacts with phosphatidylglycerophosphatase GEP4 resulting in the release of phosphatidylglycerol (PG). PG reacts with a CDP-DG through a cardiolipin synthase resulting in the release of CL and cytidine monophosphate. Cardiolipin remodelling begins with the removal of an acyl chain to form 1-monolysocardiolipin (1-MLCL) via the lipase Cld1p. This is followed by the enzyme Taz1p transferring an acyl chain from a phospholipid (e.g. phosphatidylcholine) to reform cardiolipin.

References:
PMID 8196651, PMID 7961476, PMID 15210723, PMID 7476212, PMID 8789261, PMID 9169874, PMID 11544256, PMID 8196765, PMID 24374639, PMID 7608137, PMID 1332308, PMID 8972579, PMID 8203164